Coenzyme A Biosynthesis in Escherichia coli K-12
Subsystem of Escherichia coli K12 SEED model (ModelSEED/ProjectNotebooks), a genome-scale metabolic model of Escherichia coli K-12. It holds 10 reactions and 9 genes.

1. 5,10-Methylenetetrahydrofolate:3-methyl-2-oxobutanoate (rxn00912), EC 2.1.2.11
   H2O + 3-Methyl-2-oxobutanoate + 5-10-Methylenetetrahydrofolate <-> Tetrahydrofolate + 2-Dehydropantoate  (cytosol)
   Genes: peg.134

2. (R)-Pantoate:NADP+ 2-oxidoreductase (rxn01790), EC 1.1.1.169
   NADP + Pantoate <-> NADPH + H+ + 2-Dehydropantoate  (cytosol)
   Genes: (peg.3704) or (peg.422)

3. L-Aspartate 1-carboxy-lyase (rxn00346), EC 4.1.1.11
   L-Aspartate + H+ -> CO2 + beta-Alanine  (cytosol)
   Genes: peg.131

4. (R)-Pantoate:beta-alanine ligase (AMP-forming) (rxn01791), EC 6.3.2.1
   ATP + beta-Alanine + Pantoate -> PPi + AMP + PAN  (cytosol)
   Genes: peg.133

5. ATP:pantothenate 4'-phosphotransferase (rxn12510), EC 2.7.1.33
   ATP + PAN <-> ADP + 4-phosphopantothenate  (cytosol)
   Genes: peg.3890

6. phosphopantothenate-cysteine ligase (rxn09177), EC 6.3.2.5
   CTP + L-Cysteine + 4-phosphopantothenate -> PPi + CMP + (R)-4'-Phosphopantothenoyl-L-cysteine  (cytosol)
   Genes: peg.3575

7. N-[(R)-4'-Phosphopantothenoyl]-L-cysteine carboxy-lyase (rxn02341), EC 4.1.1.36
   H+ + (R)-4'-Phosphopantothenoyl-L-cysteine -> CO2 + Phosphopantetheine  (cytosol)
   Genes: peg.3575

8. ATP:pantetheine-4'-phosphate adenylyltransferase (rxn02175), EC 2.7.7.3
   ATP + Phosphopantetheine <-> PPi + Dephospho-CoA  (cytosol)
   Genes: peg.3570

9. ATP:dephospho-CoA 3'-phosphotransferase (rxn00100), EC 2.7.1.24
   ATP + Dephospho-CoA -> ADP + CoA  (cytosol)
   Genes: peg.103

10. (R)-4'-Phosphopantothenate:L-cysteine ligase (rxn12512), EC 6.3.2.5
   ATP + L-Cysteine + 4-phosphopantothenate -> PPi + AMP + (R)-4'-Phosphopantothenoyl-L-cysteine  (cytosol)
   Genes: peg.3575